Sinorhizobium meliloti 1021 SEED model (ModelSEED/ProjectNotebooks): Reactions with no subsystem (part 5 of 5)
Organism: Sinorhizobium meliloti 1021
752 reactions and 549 genes.

reaction | equation | compartment | EC | gene rule | PMID
ATP:dTMP phosphotransferase | ATP + dUMP <=> ADP + dUDP | cytosol | 2.7.4.4 | peg.2791 | -
Dipeptide transport via ABC system (ala-gln) | H2O [cytosol] + ATP [cytosol] + Ala-Gln [extracellular] => ADP [cytosol] + Phosphate [cytosol] + H+ [cytosol] + Ala-Gln [cytosol] | several | 3.6.3.23, 3.A.1.5.- | (peg.2025) or (peg.2026) or (peg.2027 and peg.2028) or (peg.2029) or (peg.3705 and peg.3706 and peg.3707) or (peg.5496) or (peg.5497) or (peg.5498 and peg.5499) | -
L-Isoleucine-ABC transport | H2O [cytosol] + ATP [cytosol] + L-Isoleucine [extracellular] => ADP [cytosol] + Phosphate [cytosol] + H+ [cytosol] + L-Isoleucine [cytosol] | several | 3.6.3.22 | (peg.2217) or (peg.3776 and peg.3777 and peg.3778 and peg.3779) | -
ATP phosphohydrolase (protein-secreting) | H2O + ATP => ADP + Phosphate + H+ | cytosol | 3.6.1.3 | none (spontaneous) | -
2-Oxo-4-methyl-3-carboxypentanoate decarboxylation | H+ + 2-isopropyl-3-oxosuccinate => CO2 + 4MOP | cytosol | - | none (spontaneous) | -
rxn04132 | H2O + 5-Hydroxyisourate => CO2 + (R)-Allantoin | cytosol | - | none (spontaneous) | -
rxn04133 | H2O + 5-Hydroxyisourate => CO2 + (S)(+)-Allantoin_C4H6N4O3 | cytosol | - | none (spontaneous) | -
H2Ot5 | H2O [cytosol] => H2O [extracellular] | several | - | none (spontaneous) | -
CO2 transport via diffusion | CO2 [extracellular] <=> CO2 [cytosol] | several | - | none (spontaneous) | -
O2 transport via diffusion | O2 [extracellular] <=> O2 [cytosol] | several | - | none (spontaneous) | -
L-glutamate 5-semialdehyde dehydratase (spontaneous) | L-Glutamate5-semialdehyde => H2O + H+ + 1-Pyrroline-5-carboxylate | cytosol | - | none (spontaneous) | -
rxn05116 | H+ + 2-Amino-3-oxo-4-phosphonooxybutyrate => CO2 + 3-Amino-2-oxopropyl phosphate | cytosol | - | none (spontaneous) | -
rxn03012 | L-2-Amino-6-oxopimelate => H2O + H+ + tetrahydrodipicolinate | cytosol | 3.5.99.- | none (spontaneous) | -
carbamate hydro-lyase | 2 H+ + Carbamate <=> CO2 + NH3 | cytosol | 4.2.1.104 | none (spontaneous) | -
L-2-amino-3-oxobutanoate decarboxylation (spontaneous) | H+ + L-2-Amino-acetoacetate => CO2 + Aminoacetone | cytosol | - | none (spontaneous) | -
rxn04457 | H+ + 5-Hydroxy-2-oxo-4-ureido-2,5-dihydro-1H-imidazole-5-carboxylate => CO2 + (R)-Allantoin | cytosol | - | none (spontaneous) | -
rxn04456 | H+ + 5-Hydroxy-2-oxo-4-ureido-2,5-dihydro-1H-imidazole-5-carboxylate => CO2 + (S)(+)-Allantoin_C4H6N4O3 | cytosol | 4.1.1.- | none (spontaneous) | -
2-Aminoadipate 6-semialdehyde | 2-Aminoadipate 6-semialdehyde => H2O + H+ + delta1-Piperideine-6-L-carboxylate | cytosol | 1.4.1.18 | none (spontaneous) | -
6-Amino-2-oxohexanoate cyclation | 2-Oxo-6-aminocaproate => H2O + H+ + delta1-Piperideine-2-carboxylate | cytosol | - | none (spontaneous) | -
chlorideion transport out via diffusion | Cl- [extracellular] <=> Cl- [cytosol] | several | - | UNIVERSAL | -
magnesium transport via ABC system | H2O [cytosol] + ATP [cytosol] + Mg [extracellular] => ADP [cytosol] + Phosphate [cytosol] + H+ [cytosol] + Mg [cytosol] | several | 3.6.3.2, 7.2.2.m | UNIVERSAL | -
Fe3+-ABC transport | H2O [cytosol] + ATP [cytosol] + fe3 [extracellular] => ADP [cytosol] + Phosphate [cytosol] + H+ [cytosol] + fe3 [cytosol] | several | 3.6.3.30, 7.2.2.e | UNIVERSAL | -
iron (II) transport via ABC system | H2O [cytosol] + ATP [cytosol] + Fe2+ [extracellular] => ADP [cytosol] + Phosphate [cytosol] + H+ [cytosol] + Fe2+ [cytosol] | several | - | UNIVERSAL | -
UDP-2,3-bis(3-hydroxytetradecanoyl)glucosamine diphosphatase | H2O + UDP-2,3-bis(3-hydroxytetradecanoyl)glucosamine => UMP + Lipid X | cytosol | 3.6.1.- | INITIAL GAP FILLING | -
alpha-ribazole 5-phosphate phosphatase | H2O + alpha-Ribazole 5'-phosphate => Phosphate + H+ + alpha-Ribazole | cytosol | 3.1.3.73 | INITIAL GAP FILLING | -
sedoheptulose 7-phosphate isomerase | Sedoheptulose7-phosphate <=> D-Glycero-D-manno-heptose7-phosphate | cytosol | 5.-.-.- | INITIAL GAP FILLING | -
D-glycero-D-manno-heptose 7-phosphate kinase | ATP + D-Glycero-D-manno-heptose7-phosphate <=> ADP + D-Glycero-D-manno-heptose1-7-bisphosphate | cytosol | 2.7.-.- | INITIAL GAP FILLING | -
D-glycero-D-manno-heptose 1,7-bisphosphate phosphatase | H2O + D-Glycero-D-manno-heptose1-7-bisphosphate => Phosphate + H+ + D-Glycero-D-manno-heptose1-phosphate | cytosol | 3.1.-.- | INITIAL GAP FILLING | -
D-glycero-D-manno-hepose 1-phosphate adenyltransferase | ATP + D-Glycero-D-manno-heptose1-phosphate <=> PPi + ADP-D-glycero-D-manno-heptose | cytosol | 2.7.-.- | INITIAL GAP FILLING | -
ADP-D-glycero-D-manno-heptose 6-epimerase | ADP-D-glycero-D-manno-heptose <=> ADP-L-glycero-D-manno-heptose | cytosol | 5.1.3.20 | INITIAL GAP FILLING | -
heptosyltransferase I (LPS core synthesis) | kdo2-lipid a + ADP-L-glycero-D-manno-heptose <=> ADP + heptosyl-kdo2-lipidA | cytosol | 2.4.1.- | INITIAL GAP FILLING | -
heptosyltransferase II (LPS core synthesis) | ADP-L-glycero-D-manno-heptose + heptosyl-kdo2-lipidA <=> ADP + heptosyl-heptosyl-kdo2-lipidA | cytosol | 2.4.1.- | INITIAL GAP FILLING | -
LPS heptose kinase I (LPS core synthesis) | ATP + heptosyl-heptosyl-kdo2-lipidA <=> ADP + phospho-heptosyl-heptosyl-kdo2-lipidA | cytosol | 2.7.-.- | INITIAL GAP FILLING | -
heptosyltransferase III (LPS core synthesis) | ADP-L-glycero-D-manno-heptose + phospho-heptosyl-heptosyl-kdo2-lipidA <=> ADP + heptosyl-phospho-heptosyl-heptosyl-kdo2-lipidA | cytosol | 2.4.1.- | INITIAL GAP FILLING | -
LPS heptose kinase II (LPS core synthesis) | ATP + heptosyl-phospho-heptosyl-heptosyl-kdo2-lipidA <=> ADP + phospho-heptosyl-phospho-heptosyl-heptosyl-kdo2-lipidA | cytosol | - | INITIAL GAP FILLING | -
3-deoxy-D-manno-octulosonic acid transferase III (LPS core biosynthesis) | CMP-KDO + phospho-heptosyl-phospho-heptosyl-heptosyl-kdo2-lipidA <=> CMP + kdo-phospho-heptosyl-phospho-heptosyl-heptosyl-kdo2-lipidA | cytosol | - | INITIAL GAP FILLING | -
Endotoxin Synthesis (myristoyl transferase) | Lauroyl-KDO2-lipid IV(A) + Myristoyl-ACP => kdo2-lipid a + ACP | cytosol | 2.3.1.- | INITIAL GAP FILLING | -
S-Adenosyl-L-methionine carboxy-lyase | S-Adenosyl-L-methionine + H+ => CO2 + S-Adenosylmethioninamine | cytosol | 4.1.1.50 | GAP FILLING | -
ATP:thiamin-phosphate phosphotransferase | ATP + Thiamine phosphate <=> ADP + TPP | cytosol | 2.7.4.16 | GAP FILLING | -
chorismate pyruvate-lyase (4-hydroxybenzoate-forming) | Chorismate => Pyruvate + 4-Hydroxybenzoate | cytosol | 4.1.3.40 | GAP FILLING | -
glycolaldehyde:NAD+ oxidoreductase | H2O + NAD + Glycolaldehyde <=> NADH + 2 H+ + Glycolate | cytosol | 1.2.1.21 | GAP FILLING | -
(S)-2-Hydroxy-acid:oxygen 2-oxidoreductase | O2 + Glycolate => H2O2 + Glyoxalate | cytosol | 1.1.3.15 | peg.2071 | -
D-Arabinose-5-phosphate ketol-isomerase | D-Arabinose5-phosphate <=> D-Ribulose5-phosphate | cytosol | 5.3.1.13 | GAP FILLING | -
Chorismate hydroxymutase | Chorismate <=> Isochorismate | cytosol | 5.4.4.2 | GAP FILLING | -
2-succinyl-5-enolpyruvyl-6-hydroxy-3-cyclohexene-1-carboxylate | 2-Oxoglutarate + H+ + Isochorismate => CO2 + 2-Succinyl-5-enolpyruvyl-6-hydroxy-3-cyclohexene-1-carboxylate | cytosol | 2.2.1.9 | GAP FILLING | -
2-succinyl-6-hydroxy-2,4-cyclohexadiene-1-carboxylate synthase | 2-Succinyl-5-enolpyruvyl-6-hydroxy-3-cyclohexene-1-carboxylate => Pyruvate + SHCHC | cytosol | 4.2.99.20 | GAP FILLING | -
O-succinylbenzoate-CoA synthase | SHCHC => H2O + Succinylbenzoate | cytosol | 4.2.1.- | GAP FILLING | -
O-Succinylbenzoate:CoA ligase (AMP-forming) | ATP + CoA + H+ + Succinylbenzoate => PPi + AMP + Succinylbenzoyl-CoA | cytosol | 6.2.1.26 | GAP FILLING | -
O-Succinylbenzoyl-CoA 1,4-dihydroxy-2-naphthoate-lyase | Succinylbenzoyl-CoA => CoA + 1-4-Dihydroxy-2-naphthoate | cytosol | 4.1.3.36 | GAP FILLING | -
ATP:deoxyadenosine 5'-phosphotransferase | ATP + Deoxyadenosine <=> ADP + dAMP | cytosol | 2.7.1.76 | GAP FILLING | -
L-Histidinol-phosphate phosphohydrolase | H2O + L-histidinol-phosphate => Phosphate + H+ + L-Histidinol | cytosol | 3.1.3.15 | GAP FILLING | -
3-Deoxy-D-manno-octulosonate-8-phosphate 8-phosphohydrolase | H2O + 3-Deoxy-D-manno-octulosonate8-phosphate => Phosphate + H+ + KDO | cytosol | 3.1.3.45 | GAP FILLING | -
4-phospho-D-erythronate:NAD+ 2-oxidoreductase | NAD + 4-Phosphoerythronate <=> NADH + H+ + 2-Oxo-3-hydroxy-4-phosphobutanoate | cytosol | 1.1.1.290 | GAP FILLING | -
2-Octaprenyl-3-methyl-6-methoxy-1,4-benzoquinone ,NADPH2:oxygen | NADPH + O2 + 2-Octaprenyl-3-methyl-6-methoxy-1,4-benzoquinone => H2O + NADP + 2-Octaprenyl-3-methyl-5-hydroxy-6-methoxy-1,4-benzoquinone | cytosol | 1.14.13.- | GAP FILLING | -
pyrimidine phosphatase | H2O + 5-Amino-6--5-phosphoribitylaminouracil => Phosphate + H+ + 4--1-D-Ribitylamino-5-aminouracil | cytosol | 3.1.3.- | GAP FILLING | -
5-Methylthio-D-ribose transport in/out via proton symport | H+ [extracellular] + 5-Methylthio-D-ribose [extracellular] <=> H+ [cytosol] + 5-Methylthio-D-ribose [cytosol] | several | - | GAP FILLING | -
Ca ATPase | H2O [cytosol] + ATP [cytosol] + 2 Ca2+ [cytosol] <=> ADP [cytosol] + Phosphate [cytosol] + 2 Ca2+ [extracellular] + H+ [extracellular] | several | - | GAP FILLING | -
trans-4-Hydroxy-L-proline transport via proton symport | H+ [extracellular] + trans-4-Hydroxy-L-proline [extracellular] <=> H+ [cytosol] + trans-4-Hydroxy-L-proline [cytosol] | several | - | BIOLOG GAP FILLING | -
acetate transport in/out via proton symport | Acetate [extracellular] + H+ [extracellular] <=> Acetate [cytosol] + H+ [cytosol] | several | 2.A.1.13.- | BIOLOG GAP FILLING | -
ADNt2r | H+ [extracellular] + Adenosine [extracellular] <=> H+ [cytosol] + Adenosine [cytosol] | several | - | BIOLOG GAP FILLING | -
Adonitol transport in via proton symport | H+ [extracellular] + Ribitol [extracellular] <=> H+ [cytosol] + Ribitol [cytosol] | several | - | BIOLOG GAP FILLING | -
Arbutin transport via proton symport | H+ [extracellular] + Ursin [extracellular] <=> H+ [cytosol] + Ursin [cytosol] | several | - | BIOLOG GAP FILLING | -
L-Carnitine transport via proton symport | H+ [extracellular] + Carnitine [extracellular] <=> H+ [cytosol] + Carnitine [cytosol] | several | - | BIOLOG GAP FILLING | -
Na+ lactate / malate H+ antiporter | H+ [cytosol] + L-Malate [cytosol] + D-Lactate [extracellular] + Na+ [extracellular] <=> H+ [extracellular] + L-Malate [extracellular] + D-Lactate [cytosol] + Na+ [cytosol] | several | - | BIOLOG GAP FILLING | -
D-Arabinose transport via proton symport | H+ [extracellular] + D-Arabinose [extracellular] <=> H+ [cytosol] + D-Arabinose [cytosol] | several | - | BIOLOG GAP FILLING | -
D-Arabitol transport via proton symport | H+ [extracellular] + D-Lyxitol [extracellular] <=> H+ [cytosol] + D-Lyxitol [cytosol] | several | - | BIOLOG GAP FILLING | -
Cellobiose transport via proton symport | H+ [extracellular] + CELB [extracellular] <=> H+ [cytosol] + CELB [cytosol] | several | - | BIOLOG GAP FILLING | -
D-Fucose transport in via proton symport | H+ [extracellular] + D-Fucose [extracellular] <=> H+ [cytosol] + D-Fucose [cytosol] | several | - | BIOLOG GAP FILLING | -
Mannitol transport via proton symport | H+ [extracellular] + D-Mannitol [extracellular] <=> H+ [cytosol] + D-Mannitol [cytosol] | several | - | BIOLOG GAP FILLING | -
Melezitose transport via proton symport | H+ [extracellular] + Melezitose [extracellular] <=> H+ [cytosol] + Melezitose [cytosol] | several | - | BIOLOG GAP FILLING | -
D-Psicose transport in via proton symport | H+ [extracellular] + D-Psicose [extracellular] <=> H+ [cytosol] + D-Psicose [cytosol] | several | - | BIOLOG GAP FILLING | -
D-sorbitol transport in via proton symport | H+ [extracellular] + Sorbitol [extracellular] <=> H+ [cytosol] + Sorbitol [cytosol] | several | - | BIOLOG GAP FILLING | -
D-Tagatose transport in via proton symport | H+ [extracellular] + D-Tagatose [extracellular] <=> H+ [cytosol] + D-Tagatose [cytosol] | several | - | BIOLOG GAP FILLING | -
trehalose transport in via proton symporter | H+ [extracellular] + TRHL [extracellular] <=> H+ [cytosol] + TRHL [cytosol] | several | - | BIOLOG GAP FILLING | -
Dextrin transport in via proton symport | H+ [extracellular] + Dextrin [extracellular] <=> H+ [cytosol] + Dextrin [cytosol] | several | - | BIOLOG GAP FILLING | -
Galactitol transport via proton symport | H+ [extracellular] + Dulcose [extracellular] <=> H+ [cytosol] + Dulcose [cytosol] | several | - | BIOLOG GAP FILLING | -
formate transport in via proton symport | Formate [extracellular] + H+ [extracellular] <=> Formate [cytosol] + H+ [cytosol] | several | - | BIOLOG GAP FILLING | -
formate dehydrogenase (quinone-8: 2 protons) | Formate [cytosol] + 3 H+ [cytosol] + Ubiquinone-8 [cytosol] => CO2 [cytosol] + 2 H+ [extracellular] + Ubiquinol-8 [cytosol] | several | 1.2.2.1 | peg.1 and peg.2 and peg.3 | -
Gentiobiose transport in via proton symport | H+ [extracellular] + Gentiobiose [extracellular] <=> H+ [cytosol] + Gentiobiose [cytosol] | several | - | BIOLOG GAP FILLING | -
L-Arabitol transport via proton symport | H+ [extracellular] + L-Lyxitol [extracellular] <=> H+ [cytosol] + L-Lyxitol [cytosol] | several | - | BIOLOG GAP FILLING | -
L-Fucose transport in via proton symport | H+ [extracellular] + L-Fucose [extracellular] <=> H+ [cytosol] + L-Fucose [cytosol] | several | - | BIOLOG GAP FILLING | -
L-lactate reversible transport via proton symport | H+ [extracellular] + L-Lactate [extracellular] <=> H+ [cytosol] + L-Lactate [cytosol] | several | - | BIOLOG GAP FILLING | -
LYSt3r | L-Lysine [cytosol] + H+ [extracellular] <=> L-Lysine [extracellular] + H+ [cytosol] | several | - | BIOLOG GAP FILLING | -
L-rhamnose transport via proton symport | H+ [extracellular] + L-Rhamnose [extracellular] <=> H+ [cytosol] + L-Rhamnose [cytosol] | several | - | BIOLOG GAP FILLING | -
SERt2 | L-Serine [extracellular] + H+ [extracellular] <=> L-Serine [cytosol] + H+ [cytosol] | several | 2.A.42.-.- | BIOLOG GAP FILLING | -
L-Sorbose transport via proton symport | H+ [extracellular] + L-Sorbose [extracellular] <=> H+ [cytosol] + L-Sorbose [cytosol] | several | - | BIOLOG GAP FILLING | -
Lactulose transport in via proton symport | H+ [extracellular] + Lactulose [extracellular] <=> H+ [cytosol] + Lactulose [cytosol] | several | - | BIOLOG GAP FILLING | -
N-Acetyl-D-Galactosamine transport in via proton symport | H+ [extracellular] + N-Acetyl-D-chondrosamine [extracellular] <=> H+ [cytosol] + N-Acetyl-D-chondrosamine [cytosol] | several | - | BIOLOG GAP FILLING | -
N-Acetyl-D-glucosamine transport via proton symport | H+ [extracellular] + N-Acetyl-D-glucosamine [extracellular] <=> H+ [cytosol] + N-Acetyl-D-glucosamine [cytosol] | several | - | BIOLOG GAP FILLING | -
Palatinose transport in via proton symport | H+ [extracellular] + Palatinose [extracellular] <=> H+ [cytosol] + Palatinose [cytosol] | several | - | BIOLOG GAP FILLING | -
propionate transport in/out via proton symport | H+ [extracellular] + Propionate [extracellular] <=> H+ [cytosol] + Propionate [cytosol] | several | 2.A.20.-.- | BIOLOG GAP FILLING | -
Propanoate:CoA ligase (ADP-forming) | ATP + CoA + Propionate <=> ADP + Phosphate + Propionyl-CoA | cytosol | 6.2.1.13 | (peg.3925) or (peg.4621 and peg.4623) | -
Salicin transport via proton symport | H+ [extracellular] + Salicin [extracellular] <=> H+ [cytosol] + Salicin [cytosol] | several | - | BIOLOG GAP FILLING | -
Thymidine ion-coupled transport | H+ [extracellular] + Thymidine [extracellular] <=> H+ [cytosol] + Thymidine [cytosol] | several | - | BIOLOG GAP FILLING | -
Lactose transport via proton symport | H+ [extracellular] + LACT [extracellular] <=> H+ [cytosol] + LACT [cytosol] | several | - | BIOLOG GAP FILLING | -
Methyl beta-D-galactoside transport in via proton symport | H+ [extracellular] + Methyl beta-D-galactoside [extracellular] <=> H+ [cytosol] + Methyl beta-D-galactoside [cytosol] | several | - | BIOLOG GAP FILLING | -
alpha-Methyl-D-glucoside transport via proton symport | H+ [extracellular] + alpha-Methyl-D-glucoside [extracellular] <=> H+ [cytosol] + alpha-Methyl-D-glucoside [cytosol] | several | - | BIOLOG GAP FILLING | -
N-Acetyl-D-Galactosamine transport in via proton symport | H+ [extracellular] + beta-Methylglucoside [extracellular] <=> H+ [cytosol] + beta-Methylglucoside [cytosol] | several | - | BIOLOG GAP FILLING | -
Erythritol transport via proton symport | H+ [extracellular] + Phycite [extracellular] <=> H+ [cytosol] + Phycite [cytosol] | several | - | BIOLOG GAP FILLING | -
inositol transport in via proton symport | H+ [extracellular] + L-Inositol [extracellular] <=> H+ [cytosol] + L-Inositol [cytosol] | several | - | BIOLOG GAP FILLING | -
adenine transport in via proton symport | H+ [extracellular] + Adenine [extracellular] <=> H+ [cytosol] + Adenine [cytosol] | several | - | BIOLOG GAP FILLING | -
Agmatine transport via proton antiport | 2 H+ [cytosol] + Agmatine [extracellular] <=> 2 H+ [extracellular] + Agmatine [cytosol] | several | - | BIOLOG GAP FILLING | -
Cytidine ion-coupled transport | H+ [extracellular] + Cytidine [extracellular] <=> H+ [cytosol] + Cytidine [cytosol] | several | - | BIOLOG GAP FILLING | -
ITP:cytidine 5'-phosphotransferase | ITP + Cytidine <=> CMP + IDP | cytosol | 2.7.1.48 | peg.1548 | -
D-alanine transport in via proton symport | H+ [extracellular] + D-Alanine [extracellular] <=> H+ [cytosol] + D-Alanine [cytosol] | several | 2.A.3.1.- | BIOLOG GAP FILLING | -
D-AlanineD-Alanine ligase (ADP-forming) | ATP + 2 D-Alanine => ADP + Phosphate + H+ + Ala-Ala | cytosol | 6.3.2.4 | peg.3465 | -
UDP-N-acetylmuramoyl-L-alanyl-D-glutamyl-meso-2,6- | ATP + Ala-Ala + UDP-N-acetylmuramoyl-L-alanyl-D-gamma-glutamyl-meso-2-6-diaminopimelate => ADP + Phosphate + H+ + UDP-N-acetylmuramoyl-L-alanyl-D-glutamyl-6-carboxy-L-lysyl-D-alanyl- D-alanine | cytosol | 6.3.2.10 | peg.3474 | -
D-Asparagine transport in via proton symport | H+ [extracellular] + D-Asparagine [extracellular] <=> H+ [cytosol] + D-Asparagine [cytosol] | several | - | BIOLOG GAP FILLING | -
D-Glucosamine transport via proton antiport | H+ [cytosol] + GLUM [extracellular] <=> H+ [extracellular] + GLUM [cytosol] | several | - | BIOLOG GAP FILLING | -
D-Lysine transport in via proton symport | H+ [extracellular] + D-Lysine [extracellular] <=> H+ [cytosol] + D-Lysine [cytosol] | several | - | BIOLOG GAP FILLING | -
D-Mannosamine transport in via proton symport | H+ [extracellular] + D-Mannosamine [extracellular] <=> H+ [cytosol] + D-Mannosamine [cytosol] | several | - | BIOLOG GAP FILLING | -
D-serine transport in/out via proton symport | H+ [extracellular] + D-Serine [extracellular] <=> H+ [cytosol] + D-Serine [cytosol] | several | 2.A.3.1.- | BIOLOG GAP FILLING | -
ethanolamine transport in/out via proton symport | H+ [extracellular] + Aminoethanol [extracellular] <=> H+ [cytosol] + Aminoethanol [cytosol] | several | 2.A.3.5.- | BIOLOG GAP FILLING | -
Ethylamine transport in via proton symport | H+ [extracellular] + Ethylamine [extracellular] <=> H+ [cytosol] + Ethylamine [cytosol] | several | - | BIOLOG GAP FILLING | -
Guanosine ion-coupled transport | H+ [extracellular] + Guanosine [extracellular] <=> H+ [cytosol] + Guanosine [cytosol] | several | - | BIOLOG GAP FILLING | -
INSt2r | H+ [extracellular] + Inosine [extracellular] <=> H+ [cytosol] + Inosine [cytosol] | several | - | BIOLOG GAP FILLING | -
Methylamine transport in via proton symport | H+ [extracellular] + Methanamine [extracellular] <=> H+ [cytosol] + Methanamine [cytosol] | several | - | BIOLOG GAP FILLING | -
thymine transport in/out via proton symport | H+ [extracellular] + Thymine [extracellular] <=> H+ [cytosol] + Thymine [cytosol] | several | - | BIOLOG GAP FILLING | -
Uridine ion-coupled transport | H+ [extracellular] + Uridine [extracellular] <=> H+ [cytosol] + Uridine [cytosol] | several | - | BIOLOG GAP FILLING | -
Xanthosine transport via proton symport | H+ [extracellular] + Xanthosine [extracellular] <=> H+ [cytosol] + Xanthosine [cytosol] | several | - | BIOLOG GAP FILLING | -
5-Aminopentanoate transport via proton symport | H+ [extracellular] + 5-Aminopentanoate [extracellular] <=> H+ [cytosol] + 5-Aminopentanoate [cytosol] | several | - | BIOLOG GAP FILLING | -
2-Aminoethyl Phosphonic Acid transport in via proton symport | H+ [extracellular] + Ciliatine [extracellular] <=> H+ [cytosol] + Ciliatine [cytosol] | several | - | BIOLOG GAP FILLING | -
2-Deoxy-D-Glucose 6-Phosphate transport in via proton symport | H+ [extracellular] + 2-Deoxy-D-glucose 6-phosphate [extracellular] <=> H+ [cytosol] + 2-Deoxy-D-glucose 6-phosphate [cytosol] | several | - | BIOLOG GAP FILLING | -
6-Phospho-D-gluconate transport in/out via proton symport | H+ [extracellular] + 6-Phospho-D-gluconate [extracellular] <=> H+ [cytosol] + 6-Phospho-D-gluconate [cytosol] | several | - | BIOLOG GAP FILLING | -
2',3'-Cyclic AMP transport in via proton symport | H+ [extracellular] + 2',3'-Cyclic AMP [extracellular] <=> H+ [cytosol] + 2',3'-Cyclic AMP [cytosol] | several | - | BIOLOG GAP FILLING | -
2',3'-Cyclic AMP 3'-nucleotidohydrolase | H2O + 2',3'-Cyclic AMP => 3'-AMP | cytosol | 3.1.4.16 | peg.2920 | -
3'-AMP transport in/out via proton symport | H+ [extracellular] + 3'-AMP [extracellular] <=> H+ [cytosol] + 3'-AMP [cytosol] | several | - | BIOLOG GAP FILLING | -
Adenosine- 2'-Monophosphate transport in via proton symport | H+ [extracellular] + AMP 2'-phosphate [extracellular] <=> H+ [cytosol] + AMP 2'-phosphate [cytosol] | several | - | BIOLOG GAP FILLING | -
AMP transport in/out via proton symport | AMP [extracellular] + H+ [extracellular] <=> AMP [cytosol] + H+ [cytosol] | several | - | BIOLOG GAP FILLING | -
2',3'-Cyclic CMP transport in via proton symport | H+ [extracellular] + 2',3'-Cyclic CMP [extracellular] <=> H+ [cytosol] + 2',3'-Cyclic CMP [cytosol] | several | - | BIOLOG GAP FILLING | -
3'-CMP transport in via proton symport | H+ [extracellular] + 3'-CMP [extracellular] <=> H+ [cytosol] + 3'-CMP [cytosol] | several | - | BIOLOG GAP FILLING | -
CMP transport in/out via proton symport | CMP [extracellular] + H+ [extracellular] <=> CMP [cytosol] + H+ [cytosol] | several | - | BIOLOG GAP FILLING | -
D-Glycerate 2-phosphate transport in/out via proton symport | H+ [extracellular] + 2-Phospho-D-glycerate [extracellular] <=> H+ [cytosol] + 2-Phospho-D-glycerate [cytosol] | several | - | BIOLOG GAP FILLING | -
D-Glucosamine 6-phosphate transport via proton symport | H+ [extracellular] + D-Glucosamine phosphate [extracellular] <=> H+ [cytosol] + D-Glucosamine phosphate [cytosol] | several | - | BIOLOG GAP FILLING | -
D-Glucose 1-phosphate transport via proton symport | H+ [extracellular] + Glucose-1-phosphate [extracellular] <=> H+ [cytosol] + Glucose-1-phosphate [cytosol] | several | - | BIOLOG GAP FILLING | -
CTP:D-glucose-1-phosphate cytidylyltransferase | CTP + Glucose-1-phosphate <=> PPi + CDP-glucose | cytosol | 2.7.7.33 | peg.5878 | -
CDPglucose 4,6-hydro-lyase | CDP-glucose => H2O + CDP-4-dehydro-6-deoxy-D-glucose | cytosol | 4.2.1.45 | peg.5879 | -
cpd00155 phosphorylase | Phosphate + H+ + Glycogen <=> Glucose-1-phosphate + glycogen(n-1) | cytosol | 2.4.1.1 | peg.4137 | -
alpha-D-Glucose 1-phosphate 1,6-phosphomutase | Glucose-1-phosphate <=> D-glucose-6-phosphate | cytosol | 5.4.2.2 | GAP FILLING | -
alpha-D-Glucose 6-phosphate ketol-isomerase | D-glucose-6-phosphate <=> beta-D-Glucose 6-phosphate | cytosol | 5.1.3.15 | peg.1777 | -
D-Glucose 6-phosphate transport via proton symport | H+ [extracellular] + D-glucose-6-phosphate [extracellular] <=> H+ [cytosol] + D-glucose-6-phosphate [cytosol] | several | - | BIOLOG GAP FILLING | -
glycogen synthase (ADPGlc) | ADPglucose + glycogen(n-1) <=> ADP + Glycogen | cytosol | 2.4.1.21 | (peg.4140) or (peg.6046) | -
MAN1P transport in/out via proton symport | H+ [extracellular] + D-Mannose1-phosphate [extracellular] <=> H+ [cytosol] + D-Mannose1-phosphate [cytosol] | several | - | BIOLOG GAP FILLING | -
MAN6P transport in/out via proton symport | H+ [extracellular] + D-mannose-6-phosphate [extracellular] <=> H+ [cytosol] + D-mannose-6-phosphate [cytosol] | several | - | BIOLOG GAP FILLING | -
2',3'-Cyclic GMP transport via proton symport | H+ [extracellular] + 2',3'-Cyclic GMP [extracellular] <=> H+ [cytosol] + 2',3'-Cyclic GMP [cytosol] | several | - | BIOLOG GAP FILLING | -
2',3'-Cyclic GMP 3'-nucleotidohydrolase | H2O + 2',3'-Cyclic GMP => Gp | cytosol | 3.1.4.16 | peg.2920 | -
Guanosine 3'-phsophate transport in/out via proton symport | H+ [extracellular] + Gp [extracellular] <=> H+ [cytosol] + Gp [cytosol] | several | - | BIOLOG GAP FILLING | -
Guanosine- 3',5'-Cyclic Monophosphate transport in via proton symport | H+ [extracellular] + cGMP [extracellular] <=> H+ [cytosol] + cGMP [cytosol] | several | - | BIOLOG GAP FILLING | -
GMP transport via proton symport | H+ [extracellular] + GMP [extracellular] <=> H+ [cytosol] + GMP [cytosol] | several | - | BIOLOG GAP FILLING | -
guanylate kinase (GMP:dATP) | dATP + GMP <=> GDP + dADP | cytosol | 2.7.4.8 | (peg.2441) or (peg.5471) | -
ATP:nucleoside-diphosphate phosphatransferase | ATP + dADP <=> ADP + dATP | cytosol | 2.7.4.6 | peg.2458 | -
D-O-Phosphoserine transport in/out via proton symport | H+ [extracellular] + D-O-Phosphoserine [extracellular] <=> H+ [cytosol] + D-O-Phosphoserine [cytosol] | several | - | BIOLOG GAP FILLING | -
Phosphotyrosine transport via proton symport | H+ [extracellular] + Phosphotyrosine [extracellular] <=> H+ [cytosol] + Phosphotyrosine [cytosol] | several | - | BIOLOG GAP FILLING | -
O-Phospho-L-serine transport in via proton symport | H+ [extracellular] + phosphoserine [extracellular] <=> H+ [cytosol] + phosphoserine [cytosol] | several | - | BIOLOG GAP FILLING | -
L-Threonine phosphate transport in via proton symport | H+ [extracellular] + L-Threonine phosphate [extracellular] <=> H+ [cytosol] + L-Threonine phosphate [cytosol] | several | - | BIOLOG GAP FILLING | -
O-Phosphoryl-Ethanolamine transport in via proton symport | H+ [extracellular] + Phosphoethanolamine [extracellular] <=> H+ [cytosol] + Phosphoethanolamine [cytosol] | several | - | BIOLOG GAP FILLING | -
2-Phosphoglycolate transport in/out via proton symport | H+ [extracellular] + 2-Phosphoglycolate [extracellular] <=> H+ [cytosol] + 2-Phosphoglycolate [cytosol] | several | - | BIOLOG GAP FILLING | -
L-arginine phosphate transport in/out via proton symport | H+ [extracellular] + Phosphoarginine [extracellular] <=> H+ [cytosol] + Phosphoarginine [cytosol] | several | - | BIOLOG GAP FILLING | -
Phosphocreatine transport in via proton symport | H+ [extracellular] + Phosphocreatine [extracellular] <=> H+ [cytosol] + Phosphocreatine [cytosol] | several | - | BIOLOG GAP FILLING | -
Phosphoenolpyruvate transport in via proton symport | Phosphoenolpyruvate [extracellular] + H+ [extracellular] <=> Phosphoenolpyruvate [cytosol] + H+ [cytosol] | several | - | BIOLOG GAP FILLING | -
Phosphoenolpyruvate:UDP-N-acetyl-D-glucosamine | UDP-N-acetylglucosamine + Phosphoenolpyruvate <=> Phosphate + H+ + UDP-N-acetylglucosamine enolpyruvate | cytosol | 2.5.1.7 | peg.1903 | -
UDP-N-acetylmuramate:NADP+ oxidoreductase | NADPH + H+ + UDP-N-acetylglucosamine enolpyruvate => NADP + UDP-MurNAc | cytosol | 1.1.1.158 | peg.3468 | -
Phosphono Acetic Acid transport in via proton symport | H+ [extracellular] + Fosfonet [extracellular] <=> H+ [cytosol] + Fosfonet [cytosol] | several | - | BIOLOG GAP FILLING | -
Phosphoryl Choline transport in via proton symport | H+ [extracellular] + Phosphocholine [extracellular] <=> H+ [cytosol] + Phosphocholine [cytosol] | several | - | BIOLOG GAP FILLING | -
phosphate ABC transporter permease protein | PPi [extracellular] + H+ [extracellular] <=> PPi [cytosol] + H+ [cytosol] | several | - | BIOLOG GAP FILLING | -
dTMP transport in/out via proton symport | H+ [extracellular] + dTMP [extracellular] <=> H+ [cytosol] + dTMP [cytosol] | several | - | BIOLOG GAP FILLING | -
TMP transport in/out via proton symport | H+ [extracellular] + Trimetaphosphate [extracellular] <=> H+ [cytosol] + Trimetaphosphate [cytosol] | several | - | BIOLOG GAP FILLING | -
Tripolyphosphate transport in via proton symport | H+ [extracellular] + Triphosphate [extracellular] <=> H+ [cytosol] + Triphosphate [cytosol] | several | - | BIOLOG GAP FILLING | -
adenylate kinase (Inorganic triphosphate) | AMP + H+ + Triphosphate <=> ADP + PPi | cytosol | 2.7.4.3 | peg.2671 | -
2',3'-Cyclic UMP transport in via proton symport | H+ [extracellular] + 2',3'-Cyclic UMP [extracellular] <=> H+ [cytosol] + 2',3'-Cyclic UMP [cytosol] | several | - | BIOLOG GAP FILLING | -
Uridine 2'-phosphate transport in via proton symport | H+ [extracellular] + Uridine 2'-phosphate [extracellular] <=> H+ [cytosol] + Uridine 2'-phosphate [cytosol] | several | - | BIOLOG GAP FILLING | -
3'-UMP transport in via proton symport | H+ [extracellular] + 3'-UMP [extracellular] <=> H+ [cytosol] + 3'-UMP [cytosol] | several | - | BIOLOG GAP FILLING | -
Glycerol 2-phosphate transport via proton symport | H+ [extracellular] + Glycerol 2-phosphate [extracellular] <=> H+ [cytosol] + Glycerol 2-phosphate [cytosol] | several | - | BIOLOG GAP FILLING | -
Cystathionine transport in via proton symport | H+ [extracellular] + Cystathionine [extracellular] <=> H+ [cytosol] + Cystathionine [cytosol] | several | - | BIOLOG GAP FILLING | -
Cysteamine transport via proton antiport | H+ [cytosol] + Cysteamine [extracellular] <=> H+ [extracellular] + Cysteamine [cytosol] | several | - | BIOLOG GAP FILLING | -
Lipoamide transport via proton symport | H+ [extracellular] + Lipoamide [extracellular] <=> H+ [cytosol] + Lipoamide [cytosol] | several | - | BIOLOG GAP FILLING | -
D-Cysteine transport via proton symport | H+ [extracellular] + D-Cysteine [extracellular] <=> H+ [cytosol] + D-Cysteine [cytosol] | several | - | BIOLOG GAP FILLING | -
Glutathione transport via proton symport | GSH [extracellular] + H+ [extracellular] <=> GSH [cytosol] + H+ [cytosol] | several | - | BIOLOG GAP FILLING | -
glutathione:NADP+ oxidoreductase | NADP + 2 GSH <=> NADPH + H+ + Oxidized glutathione | cytosol | 1.8.1.7 | peg.3148 | -
Hypotaurine transport via proton symport | H+ [extracellular] + Hypotaurine [extracellular] <=> H+ [cytosol] + Hypotaurine [cytosol] | several | - | BIOLOG GAP FILLING | -
3-Sulfino-L-alanine transport via proton antiport | H+ [cytosol] + 3-Sulfinoalanine [extracellular] <=> H+ [extracellular] + 3-Sulfinoalanine [cytosol] | several | - | BIOLOG GAP FILLING | -
L-Djenkolic acid transport via proton symport | H+ [extracellular] + Djenkolate [extracellular] <=> H+ [cytosol] + Djenkolate [cytosol] | several | - | BIOLOG GAP FILLING | -
Lanthionine transport via proton antiport | H+ [cytosol] + Lanthionine [extracellular] <=> H+ [extracellular] + Lanthionine [cytosol] | several | - | BIOLOG GAP FILLING | -
N-Acetylmethionine transport via proton symport | H+ [extracellular] + N-Acetylmethionine [extracellular] <=> H+ [cytosol] + N-Acetylmethionine [cytosol] | several | - | BIOLOG GAP FILLING | -
Acetylcysteine transport via proton symport | H+ [extracellular] + Acetylcysteine [extracellular] <=> H+ [cytosol] + Acetylcysteine [cytosol] | several | - | BIOLOG GAP FILLING | -
Taurocholic Acid transport in via proton symport | H+ [extracellular] + Taurocholate [extracellular] <=> H+ [cytosol] + Taurocholate [cytosol] | several | - | BIOLOG GAP FILLING | -
Tetrathionate transport in via proton symport | H+ [extracellular] + Tetrathionate [extracellular] <=> H+ [cytosol] + Tetrathionate [cytosol] | several | - | BIOLOG GAP FILLING | -
Thiourea transport via proton symport | H+ [extracellular] + Thiourea [extracellular] <=> H+ [cytosol] + Thiourea [cytosol] | several | - | BIOLOG GAP FILLING | -
4-Aminobenzenesulfonate transport via proton symport | H+ [extracellular] + Sulfanilic acid [extracellular] <=> H+ [cytosol] + Sulfanilic acid [cytosol] | several | - | BIOLOG GAP FILLING | -
ZN2t4 | Zn2+ [cytosol] + H+ [extracellular] + K+ [extracellular] <=> Zn2+ [extracellular] + H+ [cytosol] + K+ [cytosol] | several | - | peg.3290 | -
Zinc-ABC transport | H2O [cytosol] + ATP [cytosol] + Zn2+ [extracellular] => ADP [cytosol] + Phosphate [cytosol] + Zn2+ [cytosol] + H+ [cytosol] | several | 3.A.1.15.-, 7.2.2.s | peg.3207 and peg.3208 and peg.3209 | -
D-ribose transport out via ABC system | H2O [cytosol] + ATP [cytosol] + D-Ribose [cytosol] => ADP [cytosol] + Phosphate [cytosol] + H+ [cytosol] + D-Ribose [extracellular] | several | 3.A.1.2.- | (peg.4937 and peg.4973 and peg.5120) or (peg.4937 and peg.4973 and peg.5124) or (peg.4970 and peg.4973 and peg.5120) or (peg.4970 and peg.4973 and peg.5124) | -
D-Ribose ABC transport | H2O [cytosol] + ATP [cytosol] + D-Ribose [extracellular] => ADP [cytosol] + Phosphate [cytosol] + H+ [cytosol] + D-Ribose [cytosol] | several | 3.6.3.17 | (peg.4937 and peg.4973 and peg.5120) or (peg.4937 and peg.4973 and peg.5124) or (peg.4970 and peg.4973 and peg.5120) or (peg.4970 and peg.4973 and peg.5124) | -
Copper transport via ABC system | H2O [cytosol] + ATP [cytosol] + Cu2+ [extracellular] => ADP [cytosol] + Phosphate [cytosol] + Cu2+ [cytosol] + H+ [cytosol] | several | - | (peg.1418) or (peg.325) or (peg.548) or (peg.5653) or (peg.589) or (peg.659) | -
Copper export via ATPase | H2O [cytosol] + ATP [cytosol] + Cu2+ [cytosol] => ADP [cytosol] + Phosphate [cytosol] + Cu2+ [extracellular] + H+ [cytosol] | several | 3.6.3.-, 3.6.3.4, 3.A.3.-.- | (peg.1418) or (peg.325) or (peg.548) or (peg.5653) or (peg.589) or (peg.659) | -